Lysine biosynthesis in Blautia producta
Subsystem of 33035.0 (lanl/friendlyNets), a genome-scale metabolic model of Blautia producta. It holds 15 reactions and 14 genes.
The model file names no subsystems; reactions are grouped by the subsystem or pathway that their identifiers have in BiGG, VMH, KEGG or MetaCyc, so a group may be only a fragment of its pathway.

1. N-Succinyl-LL-2,6-diaminoheptanedioate amidohydrolase (rxn01973_c0), EC 3.5.1.18
   N-Succinyl-L-2,6-diaminopimelate + H2O <-> Succinate + LL-2,6-Diaminopimelate  (cytosol)
   Genes: WP_130182387.1

2. LL-2,6-Diaminoheptanedioate 2-epimerase (rxn01974_c0), EC 5.1.1.7
   LL-2,6-Diaminopimelate <-> meso-2,6-Diaminopimelate  (cytosol)
   Genes: WP_029468066.1 or WP_130182832.1

3. UDP-N-acetylmuramoyl-L-alanyl-D-glutamate:(L)-meso-2,6-diaminoheptanedioate gamma-ligase (ADP-forming) (rxn02011_c0), EC 6.3.2.13
   UDP-N-acetylmuramoyl-L-alanyl-D-glutamate + ATP + meso-2,6-Diaminopimelate -> UDP-N-acetylmuramoyl-L-alanyl-D-gamma-glutamyl-meso-2-6-diaminopimelate + ADP + Phosphate + H+  (cytosol)
   Genes: WP_130182464.1

4. UDP-N-acetylmuramoyl-L-alanyl-D-glutamyl-meso-2,6-diaminoheptanedioate:D-alanyl-D-alanine ligase(ADP-forming) (rxn03164_c0), EC 6.3.2.10, 6.3.2.15
   ATP + Ala-Ala + UDP-N-acetylmuramoyl-L-alanyl-D-gamma-glutamyl-meso-2-6-diaminopimelate -> ADP + Phosphate + H+ + UDP-N-acetylmuramoyl-L-alanyl-D-glutamyl-6-carboxy-L-lysyl-D-alanyl- D-alanine  (cytosol)
   Genes: WP_130179495.1

5. meso-2,6-diaminoheptanedioate:NADP+ oxidoreductase (deaminating) (rxn01991_c0), EC 1.4.1.16
   H2O + NADP + meso-2,6-Diaminopimelate <-> L-2-Amino-6-oxopimelate + NADPH + NH3 + H+  (cytosol)
   Genes: WP_130180946.1

6. rxn03012 (rxn03012_c0), EC 3.5.99.-
   L-2-Amino-6-oxopimelate -> H2O + H+ + tetrahydrodipicolinate  (cytosol)

7. 2,3,4,5-Tetrahydrodipicolinate:NADP+ oxidoreductase (rxn02929_c0), EC 1.3.1.26
   NADP + tetrahydrodipicolinate <-> NADPH + H+ + Dihydrodipicolinate  (cytosol)
   Genes: WP_130179964.1

8. 2,3,4,5-tetrahydrodipicolinate:NADP+ 4-oxidoreductase (rxn39452_c0)
   H2O + NADP + tetrahydrodipicolinate <-> NADPH + H+ + (2S,4S)-4-Hydroxy-2,3,4,5-tetrahydrodipicolinate  (cytosol)
   Genes: WP_130179964.1

9. L-aspartate-4-semialdehyde hydro-lyase [adding pyruvate and cyclizing; (2S,4S)-4-hydroxy-2,3,4,5-tetrahydrodipicolinate-forming] (rxn40037_c0), EC 4.3.3.7
   Pyruvate + L-Aspartate4-semialdehyde <-> (2S,4S)-4-Hydroxy-2,3,4,5-tetrahydrodipicolinate + H2O + H+  (cytosol)
   Genes: WP_018593166.1 or WP_130181707.1 or WP_018593370.1

10. 2,3,4,5-tetrahydrodipicolinate:NAD+ 4-oxidoreductase (rxn39451_c0), EC 1.17.1.8
   H2O + NAD + tetrahydrodipicolinate <-> NADH + H+ + (2S,4S)-4-Hydroxy-2,3,4,5-tetrahydrodipicolinate  (cytosol)
   Genes: WP_130179964.1

11. Acetyl-CoA:L-2,3,4,5-tetrahydrodipicolinate N2-acetyltransferase (rxn03030_c0), EC 2.3.1.89
   H2O + Acetyl-CoA + tetrahydrodipicolinate -> CoA + L-2-Acetamido-6-oxopimelate  (cytosol)

12. Acetyl-L,L-diaminopimelate aminotransferase (rxn03086_c0), EC 2.6.1.-
   L-2-Acetamido-6-oxopimelate + L-Glutamate -> 2-Oxoglutarate + N-acetyl-LL-2,6-diaminopimelate  (cytosol)

13. LL-2,6-diaminoheptanedioate:2-oxoglutarate aminotransferase (rxn07441_c0), EC 2.6.1.83
   2-Oxoglutarate + LL-2,6-Diaminopimelate -> tetrahydrodipicolinate + H2O + L-Glutamate + H+  (cytosol)
   Genes: WP_018595284.1

14. N6-Acetyl-LL-2,6-diaminoheptanedioate amidohydrolase (rxn01972_c0), EC 3.5.1.47
   N-acetyl-LL-2,6-diaminopimelate + H2O <-> Acetate + LL-2,6-Diaminopimelate  (cytosol)
   Genes: WP_165392445.1

15. meso-2,6-diaminoheptanedioate carboxy-lyase (L-lysine-forming) (rxn00313_c0), EC 4.1.1.20
   H+ + meso-2,6-Diaminopimelate -> CO2 + L-Lysine  (cytosol)
   Genes: WP_130182407.1 or WP_130181076.1

Genes: WP_029468066.1, WP_130182832.1, WP_165392445.1, WP_130182464.1, WP_130180946.1, WP_130182407.1, WP_130181076.1, WP_018595284.1, WP_130179495.1, WP_130179964.1, WP_130182387.1, WP_018593166.1, WP_130181707.1, WP_018593370.1